One subsystem of filtered-Reactions.tbl (DriesClose/Validation-PaRMMoSaHN), a genome-scale metabolic model of an organism or community that the file does not name: 15 reactions and 7 genes.

1. D-Ribose 1,5-phosphomutase, EC 5.4.2.7, 2.7.5.6
   Ribose 1-phosphate <=> ribose-5-phosphate  (cytosol)
   Genes: BPNJPA_00425 or BPNJPA_01295
   MetaNetX MNXR106810

2. ATP:beta-D-glucose 6-phosphotransferase, EC 2.7.1.1, 2.7.1.2
   beta-D-Glucose + ATP => H+ + ADP + beta-D-Glucose 6-phosphate  (cytosol)
   Genes: BPNJPA_02350 or BPNJPA_04840
   KEGG R01600; MetaNetX MNXR107081

3. alpha-D-glucose 1,6-phosphomutase, EC 5.4.2.2, 2.7.5.1
   Glucose-1-phosphate <=> beta-D-Glucose 6-phosphate  (cytosol)
   Genes: BPNJPA_01295

4. alpha-D-Hexose 1-phosphate 1,6-phosphomutase, EC 5.4.2.2, 2.7.5.1
   alpha-D-Hexose 1-phosphate <=> alpha-D-Hexose 6-phosphate  (cytosol)
   Genes: BPNJPA_01295
   KEGG R03319; MetaNetX MNXR108091

5. 1,4-alpha-D-Glucan:orthophosphate alpha-D-glucosyltransferase, EC 2.4.1.1
   Phosphate + Starch => Glucose-1-phosphate + Amylose  (cytosol)
   Genes: BPNJPA_01010 or BPNJPA_01015 or BPNJPA_03640

6. alpha-D-Glucose 1-phosphate 1,6-phosphomutase, EC 5.4.2.2, 2.7.5.1
   Glucose-1-phosphate <=> D-glucose-6-phosphate  (cytosol)
   Genes: BPNJPA_01295
   KEGG R08639; MetaNetX MNXR102548

7. glycogen phosphorylase, EC 2.4.1.1
   Phosphate + branching glycogen <=> Glucose-1-phosphate + glycogen(n-1)branch  (cytosol)
   Genes: BPNJPA_01010 or BPNJPA_01015 or BPNJPA_03640

8. Amylomaltase (maltotriose), EC 2.4.1.25, 2.4.1.3
   Maltose + Amylotriose <=> D-Glucose + Maltotetraose  (cytosol)
   Genes: BPNJPA_01010 or BPNJPA_01015
   MetaNetX MNXR95800

9. ATP:D-glucose 6-phosphotransferase, EC 2.7.1.1, 2.7.1.2
   D-Glucose + ATP => H+ + ADP + D-glucose-6-phosphate  (cytosol)
   Genes: BPNJPA_02350 or BPNJPA_04840
   KEGG R00299; MetaNetX MNXR100612

10. Amylomaltase (maltotetraose), EC 2.4.1.25, 2.4.1.3
   Maltose + Maltotetraose <=> D-Glucose + Maltopentaose  (cytosol)
   Genes: BPNJPA_01010 or BPNJPA_01015
   MetaNetX MNXR95801

11. Amylomaltase (maltopentaose), EC 2.4.1.25, 2.4.1.3
   Maltose + Maltopentaose <=> D-Glucose + Maltohexaose  (cytosol)
   Genes: BPNJPA_01010 or BPNJPA_01015
   MetaNetX MNXR95802

12. Amylomaltase (maltohexaose), EC 2.4.1.25, 2.4.1.3
   Maltose + Maltohexaose <=> D-Glucose + Maltoheptaose  (cytosol)
   Genes: BPNJPA_01010 or BPNJPA_01015
   MetaNetX MNXR95803

13. D-Ribose 1,5-phosphomutase, EC 5.4.2.7, 2.7.5.6
   Ribose 1-phosphate <=> alpha-D-Ribose 5-phosphate  (cytosol)
   Genes: BPNJPA_00425 or BPNJPA_01295

14. ATP:alpha-D-glucose 6-phosphotransferase, EC 2.7.1.1, 2.7.1.2
   ATP + ALPHA-D-GLUCOSE => H+ + ADP + 6-O-phosphonato-alpha-D-glucopyranose  (cytosol)
   Genes: BPNJPA_02350 or BPNJPA_04840

15. R06185, EC 2.4.1.1
   Phosphate + Dextrin => Glucose-1-phosphate + Amylose  (cytosol)
   Genes: BPNJPA_01010 or BPNJPA_01015 or BPNJPA_03640

Subsystem: glycogen degradation II